Path2Models BMID000000142612: Isoquinoline alkaloid biosynthesis
Organism: Neisseria meningitidis serogroup B (strain NZ-05/33)
2 reactions and 2 genes.
The model assigns no subsystems; reactions are grouped by the KEGG pathway of their KEGG reaction, so a group may be only a fragment of its pathway. Arrows are two-way because the pipeline did not curate directions.

1. L-tyrosine:2-oxoglutarate aminotransferase (MNXR32524_i), EC 2.6.1.1, 2.6.1.5, 2.6.1.57, 2.6.1.9
   2-oxoglutarate + L-tyrosine zwitterion ⇌ 3-(4-hydroxyphenyl)pyruvate + L-glutamate  (intracellular)
   Genes: NMBNZ0533_1556 or NMBNZ0533_1657

2. L-Tyrosine:oxygen oxidoreductase (deaminating) (MNXR14134_i), EC 1.4.3.2
   H(+) + H2O + dioxygen + L-tyrosine zwitterion ⇌ H(+) + NH4(+) + 3-(4-hydroxyphenyl)pyruvate + hydrogen peroxide  (intracellular)
   Genes: NMBNZ0533_1556 or NMBNZ0533_1657

Genes: NMBNZ0533_1556, NMBNZ0533_1657